Sulfur metabolism in an organism or community that the file does not name
Subsystem of SRR9206140.asm1 (Gibbons-Lab/2021_microbiome_course_data), a genome-scale metabolic model of an organism or community that the file does not name. It holds 4 reactions and 4 genes.
The model file names no subsystems; reactions are grouped by the subsystem or pathway that their identifiers have in BiGG, VMH, KEGG or MetaCyc, so a group may be only a fragment of its pathway.

1. Aminoacetaldehyde oxidation
   Aminoacetaldehyde + H2O + NAD+ <-> Glycine + 2 H+ + NADH  (cytosol)
   Genes: k141_43_13

2. Adenosine 5'-phosphosulfate reductase;, EC 1.8.4.10
   Adenosine 5'-phosphosulfate + Reduced thioredoxin -> AMP + 2 H+ + Sulfite + Oxidized thioredoxin  (cytosol)
   Genes: k141_128_166 or k141_69_15

3. Metanesulfonate reductase  NADPH2, EC 1.8.2.2
   Methanethiol + 3 H2O + 3 NADP+ <-> 4 H+ + Methanesulfonate + 3 NADPH  (cytosol)

4. Sulfite reductase (menaquinol) periplasmic
   2 H+ [periplasm] + 3 Menaquinol 8 [cytosol] + Sulfite [periplasm] -> 3 H2O [periplasm] + Hydrogen sulfide [periplasm] + 3 Menaquinone 8 [cytosol]
   Genes: k141_58_71